# Ether lipid metabolism - Serratia fonticola DSM 4576
KEGG pathway sfw00565
Organism: Serratia fonticola DSM 4576 (Prokaryotes > Bacteria > Enterobacteria > Serratia)
Genes are placed on KEGG's reference pathway by orthology. The organism may not use every step.
Class: Metabolism > Lipid metabolism

Reactions
O-1-Alk-1-enyl-2-acyl-sn-glycero-3-phosphoethanolamine => 1-(1-Alkenyl)-sn-glycero-3-phosphoethanolamine. O-1-Alk-1-enyl-2-acyl-sn-glycero-3-phosphoethanolamine + H2O <=> 1-(1-Alkenyl)-sn-glycero-3-phosphoethanolamine + Carboxylate (R07379, EC 3.1.1.4). Catalysed by phospholipase A1/A2: WN53_09385.
1-Radyl-2-acyl-sn-glycero-3-phosphocholine => 1-Organyl-2-lyso-sn-glycero-3-phosphocholine. 1-Radyl-2-acyl-sn-glycero-3-phosphocholine + H2O <=> 1-Organyl-2-lyso-sn-glycero-3-phosphocholine + Carboxylate (R07387, EC 3.1.1.4). Catalysed by phospholipase A1/A2: WN53_09385.
